agita_genomic (mishakula-group/Dechloromonas_agitata_GSM): curacin A biosynthesis
Organism: an organism or community that the file does not name
3 reactions and 3 genes.

- H+-c0 + Malonyl-CoA-c0 => CO2-c0 + Acetyl-CoA-c0 in the cytosol. malonyl-CoA carboxy-lyase (acetyl-CoA-forming) (EC 4.1.1.9), encoded by NZ_KI912532_1_2701574_2702806.
- Methylmalonyl-CoA => CO2-c0 + Propionyl-CoA-c0 in the cytosol. Methylmalonyl-CoA carboxy-lyase (EC 4.1.1.9), encoded by NZ_KI912532_1_2701574_2702806.
- H+-c0 + L-methylmalonyl-CoA-c0 => CO2-c0 + Propionyl-CoA-c0 in the cytosol. methylmalonyl-CoA carboxy-lyase (EC 4.1.1.9), encoded by NZ_KI912532_1_1106074_1107603 or NZ_KI912532_1_2701574_2702806 or NZ_KI912532_1_789041_790645.

Genes: NZ_KI912532_1_2701574_2702806, NZ_KI912532_1_1106074_1107603, NZ_KI912532_1_789041_790645